One subsystem of KBase model GCF_000511305.1, a genome-scale metabolic model of Rhodococcus pyridinivorans SB3094: 4 reactions and 4 genes.
The model file names no subsystems; reactions are grouped by the subsystem or pathway that their identifiers have in BiGG, VMH, KEGG or MetaCyc, so a group may be only a fragment of its pathway.

1. Biotin sulfoxide reductase
   NADPH + H+ + d-biotin d-sulfoxide <=> H2O + NADP + BIOT  (cytosol)
   Genes: Y013_RS01935

2. 6-Carboxyhexanoyl-CoA:L-alanine C-carboxyhexanoyltransferase (decarboxylating), EC 2.3.1.47
   L-Alanine + H+ + Pimeloyl-CoA => CoA + CO2 + 8-Amino-7-oxononanoate  (cytosol)
   Genes: Y013_RS05395
   KEGG R03210

3. S-Adenosyl-L-methionine:8-amino-7-oxononanoate aminotransferase, EC 2.6.1.62
   S-Adenosyl-L-methionine + 8-Amino-7-oxononanoate <=> 7-8-Diaminononanoate + S-Adenosyl-4-methylthio-2-oxobutanoate  (cytosol)
   Genes: Y013_RS05405
   KEGG R03231

4. 7,8-Diaminononanoate:carbon-dioxide cyclo-ligase, EC 6.3.3.3
   ATP + CO2 + 7-8-Diaminononanoate => ADP + Phosphate + 3 H+ + Dethiobiotin  (cytosol)
   Genes: bioD
   KEGG R03182

Genes: Y013_RS05405, bioD, Y013_RS01935, Y013_RS05395

Subsystem: Biotin metabolism